# Phospholipid Biosynthesis CL(19:0cycw7/18:1(9Z)/18:1(9Z)/17:0cycw7) (SMP0121753, PW123061)

Organism: Pseudomonas aeruginosa
Category: Metabolite Pathway / Metabolic
Propagated by homology from SMP0001442

## Description
Phospholipids are membrane components in P. aeruginosa. All phospholipids contain sn-glycerol-3-phosphate esterified with fatty acids at the sn-1 and sn-2 positions. The reaction starts from a glycerone phosphate (dihydroxyacetone phosphate) produced in glycolysis. The glycerone phosphate is transformed into an sn-glycerol 3-phosphate (glycerol 3 phosphate) by NADPH-driven glycerol-3-phosphate dehydrogenase. sn-Glycerol 3-phosphate is transformed to a 1-acyl-sn-glycerol 3-phosphate (lysophosphatidic acid). This can be achieved by an sn-glycerol-3-phosphate acyltransferase that interacts either with a long-chain acyl-CoA or with an acyl-[acp]. The 1-acyl-sn-glycerol 3-phosphate is transformed into a 1,2-diacyl-sn-glycerol 3-phosphate (phosphatidic acid) through a 1-acylglycerol-3-phosphate O-acyltransferase. This compound is then converted into a CPD-diacylglycerol through a CTP phosphatidate cytididyltransferase. CPD-diacylglycerol can be transformed either into an L-1-phosphatidylserine or an L-1-phosphatidylglycerol-phosphate through a phosphatidylserine synthase or a phosphatidylglycerophosphate synthase, respectively. The L-1-phosphatidylserine transforms into L-1-phosphatidylethanolamine through a phosphatidylserine decarboxylase. On the other hand, L-1-phosphatidylglycerol-phosphate gets transformed into an L-1-phosphatidyl-glycerol through a phosphatidylglycerophosphatase. These 2 products combine to produce a cardiolipin and an ethanolamine. The L-1 phosphatidyl-glycerol can also interact with cardiolipin synthase resulting in a glycerol and a cardiolipin.

## Reactions
1. Dihydroxyacetone phosphate + Hydrogen Ion + NADPH => NADP + Glycerol 3-phosphate; enzyme: glycerol-3-phosphate dehydrogenase (aerobic); EC 1.1.1.94
2. CDP-DG(18:1(9Z)/17:0cycw7) + Glycerol 3-phosphate => Cytidine monophosphate + Hydrogen Ion + PGP(18:1(9Z)/17:0cycw7); EC 2.7.8.5
3. Water + PGP(18:1(9Z)/17:0cycw7) => PG(18:1(9Z)/17:0cycw7) + Phosphate; enzyme: phosphatidylglycerophosphatase
4. PG(18:1(9Z)/17:0cycw7) + PG(19:0cycw7/18:1(9Z)) => CL(19:0cycw7/18:1(9Z)/18:1(9Z)/17:0cycw7) + Glycerol; enzyme: cardiolipin synthase (clsA); EC 2.7.8.-
5. acyl-[acp] + Glycerol 3-phosphate => a holo-[acyl-carrier protein] + LPA(19:0cycw7/0:0); enzyme: Glycerol-3-phosphate acyltransferase (plsB); EC 2.3.1.15
6. LPA(19:0cycw7/0:0) + Oleoyl-CoA => Coenzyme A + PA(19:0cycw7/18:1(9Z))
7. Cytidine triphosphate + Hydrogen Ion + PA(19:0cycw7/18:1(9Z)) => CDP-DG(19:0cycw7/18:1(9Z)) + Pyrophosphate
8. CDP-DG(19:0cycw7/18:1(9Z)) + L-Serine => Cytidine monophosphate + Hydrogen Ion + PS(19:0cycw7/18:1(9Z))
9. Hydrogen Ion + PS(19:0cycw7/18:1(9Z)) => PE(19:0cycw7/18:1(9Z)) + Carbon dioxide; enzyme: Phosphatidylserine decarboxylase proenzyme (psd)
10. PE(19:0cycw7/18:1(9Z)) + PG(18:1(9Z)/17:0cycw7) => CL(19:0cycw7/18:1(9Z)/18:1(9Z)/17:0cycw7) + Ethanolamine
11. LPA(19:0cycw7/0:0) + acyl-[acp] => a holo-[acyl-carrier protein] + PA(19:0cycw7/18:1(9Z)); EC 2.3.1.51
12. 11,12-Methyleneoctadecanoyl-CoA + Glycerol 3-phosphate => Coenzyme A + LPA(19:0cycw7/0:0); enzyme: Glycerol-3-phosphate acyltransferase (plsB)

## Linked pathways
Glycolysis and Pyruvate Dehydrogenase (SMP0000807) via Dihydroxyacetone phosphate

## Proteins
Cardiolipin synthase A (clsA, B7V5T6); acyl-[acp]; Phosphatidylserine decarboxylase proenzyme (psd, A6VD70); Glycerol-3-phosphate acyltransferase (plsB, B7V2U0)

## Metabolites
11,12-Methyleneoctadecanoyl-CoA; CDP-DG(18:1(9Z)/17:0cycw7); CDP-DG(19:0cycw7/18:1(9Z)); CL(19:0cycw7/18:1(9Z)/18:1(9Z)/17:0cycw7); Carbon dioxide; Coenzyme A; Cytidine monophosphate; Cytidine triphosphate; Dihydroxyacetone phosphate; Ethanolamine; Glycerol; Glycerol 3-phosphate; Hydrogen Ion; L-Serine; LPA(19:0cycw7/0:0); NADP; NADPH; Oleoyl-CoA; PA(19:0cycw7/18:1(9Z)); PE(19:0cycw7/18:1(9Z)); PG(18:1(9Z)/17:0cycw7); PG(19:0cycw7/18:1(9Z)); PGP(18:1(9Z)/17:0cycw7); PS(19:0cycw7/18:1(9Z)); Phosphate; Pyrophosphate; Water; a holo-[acyl-carrier protein]

## References
PMID 17038190, PMID 28767643, PMID 8654980, PMID 10984043, PMID 19047519